One subsystem of 1512.95 (emmamglass/ProbioticsAndWomensHealth), a genome-scale metabolic model of [Clostridium] symbiosum: 8 reactions and 11 genes.
The model file names no subsystems; reactions are grouped by the subsystem or pathway that their identifiers have in BiGG, VMH, KEGG or MetaCyc, so a group may be only a fragment of its pathway.
The model names genes by KEGG entries, such as hmo:HM1_1592. These are probably homologs, not this organism's own genes.

reaction | equation | compartment | EC | gene rule | PMID
Udp-N-Acetylmuramoyl-L-Alanyl-D-Glutamyl-L-Lysine:Alanyl-D-Alanine Ligase (Adp-Forming) | UDP-N-acetylmuramoyl-L-alanyl-D-glutamyl-L-lysine + ATP + Ala-Ala ⇌ UDP-N-acetylmuramoyl-L-alanyl-D-glutamyl-L-lysyl-D-alanyl-D-alanine + ADP + Phosphate + H+ | cytosol | 6.3.2.10 | hmo:HM1_1592 or dsf:UWK_01734 or cso:CLS_27140 or halk:CUU95_12670 or slac:SKTS_14590 | -
Undecaprenyl-diphosphate phosphohydrolase | Bactoprenyl diphosphate + H2O → Phosphate + 2 H+ + Undecaprenylphosphate | cytosol | 3.6.1.27 | cso:CLS_36380 or csh:Closa_2163 or acac:EYQ97_13545 | -
Udpmurac(Oyl-L-Ala-D-Gamma-Glu-L-Lys-D-Ala-D-Ala):Undecaprenyl-Phosphate Phospho-N-Acetylmuramoyl-Pentapeptide-Transferase | UDPMurAc(oyl-L-Ala-D-gamma-Glu-L-Lys-D-Ala-D-Ala) + Undecaprenylphosphate ⇌ MurAc(oyl-L-Ala-D-gamma-Glu-L-Lys-D-Ala-D-Ala)-diphospho- undecaprenol + UMP | cytosol | 2.7.8.13 | cso:CLS_38090 | -
Udp-N-Acetylmuramoyl-L-Alanyl-Gamma-D-Glutamyl-Meso-2,6-Diaminopimeloyl-D-Alanyl-D-Alanine:Undecaprenyl-Phosphate Phospho-N-Acetylmuramoyl-Pentapeptide-Transferase | Undecaprenylphosphate + UDP-N-acetylmuramoyl-L-alanyl-D-glutamyl-6-carboxy-L-lysyl-D-alanyl- D-alanine ⇌ UMP + Undecaprenyl-diphospho-N-acetylmuramoyl-L-alanyl-D-glutamyl-meso-2-6-diaminopimeloyl-D-alanyl-D-alanine | cytosol | 2.7.8.13 | cso:CLS_38090 | -
Udp-N-Acetyl-D-Glucosamine:Undecaprenyl-Diphospho-N-Acetylmuramoyl-L-Alanyl-Gamma-D-Glutamyl-Meso-2,6-Diaminopimeloyl-D-Alanyl-D-Alanine 4-Beta-N-Acetylglucosaminlytransferase | Undecaprenyl-diphospho-N-acetylmuramoyl-L-alanyl-D-glutamyl-meso-2-6-diaminopimeloyl-D-alanyl-D-alanine + UDP-N-acetylglucosamine ⇌ Undecaprenyl-diphospho-N-acetylmuramoyl--N-acetylglucosamine-L-ala-D-glu-meso-2-6-diaminopimeloyl-D-ala-D-ala + UDP | cytosol | 2.4.1.227 | cso:CLS_00130 or lxy:O159_16300 | -
Udp-N-Acetyl-D-Glucosamine:N-Acetyl-Alpha-D-Muramyl(Oyl-L-Ala-Gamma-D-Glu-L-Lys-D-Ala-D-Ala)-Diphosphoundecaprenol 4-Beta-N-Acetylglucosaminlytransferase | MurAc(oyl-L-Ala-D-gamma-Glu-L-Lys-D-Ala-D-Ala)-diphospho- undecaprenol + UDP-N-acetylglucosamine ⇌ Undecaprenyl-diphospho-N-acetylmuramoyl-(N-acetylglucosamine)-L-alanyl-gamma-D-glutamyl-L-lysyl-D-alanyl-D-alanine + UDP | cytosol | 2.4.1.227 | cso:CLS_00130 or lxy:O159_16300 | -
UDP-N-acetylmuramoyl-L-alanyl-D-glutamate:L-lysine ligase | ATP + L-Lysine + UDP-N-acetylmuramoyl-L-alanyl-D-glutamate → UDP-N-acetylmuramoyl-L-alanyl-gamma-D-glutamyl-L-lysine + ADP + Phosphate + H+ | cytosol | 6.3.2.7 | - | -
UDP-N-acetylmuramoyl-L-alanyl-D-glutamyl-L-lysine:alanyl-D-alanine | ATP + Ala-Ala + UDP-N-acetylmuramoyl-L-alanyl-gamma-D-glutamyl-L-lysine → UDPMurAc(oyl-L-Ala-D-gamma-Glu-L-Lys-D-Ala-D-Ala) + ADP + Phosphate + H+ | cytosol | 6.3.2.10 | - | -

Subsystem: Peptidoglycan biosynthesis